One subsystem of AGORA 1.03 Corynebacterium amycolatum SK46, a genome-scale metabolic model of Corynebacterium amycolatum SK46: 10 reactions and 9 genes.

reaction | equation | compartment | EC | gene rule | PMID
Lysine biosynthesis AAA pathway 2/AcetylCoA to Lysine | N2-Acetyl-L-aminoadipyl-delta-phosphate + NADPH -> N2-Acetyl-L-aminoadipate semialdehyde + NADP+ + phosphate | cytosol | - | g.2252.peg.1848 | -
N-acetyl-L,L-diaminopimelate deacetylase | H2O + N6-Acetyl-LL-2,6-diaminoheptanedioate <-> LL-2,6-Diaminoheptanedioate + acetate | cytosol | 3.5.1.47 | g.2252.peg.1109 or g.2252.peg.1313 | -
L,L-diaminopimelate aminotransferase | LL-2,6-Diaminoheptanedioate + 2-Oxoglutarate <-> L-glutamate(1-) + H2O + H+ + 2,3,4,5-Tetrahydrodipicolinate | cytosol | - | - | -
succinyldiaminopimelate transaminase | 2-Oxoglutarate + N-Succinyl-LL-2,6-diaminoheptanedioate <-> L-glutamate(1-) + N-Succinyl-2-L-amino-6-oxoheptanedioate | cytosol | 2.6.1.17 | g.2252.peg.1595 | -
Dihydrodipicolinate reductase (NADPH), reversible | 2,3-Dihydrodipicolinate + H+ + NADPH <-> NADP+ + 2,3,4,5-Tetrahydrodipicolinate | cytosol | - | - | -
tetrahydrodipicolinate succinylase | H2O + Succinyl-CoA + 2,3,4,5-Tetrahydrodipicolinate -> CoA + N-Succinyl-2-L-amino-6-oxoheptanedioate | cytosol | 2.3.1.117 | (g.2252.peg.1695 or g.2252.peg.1302) or (g.2252.peg.1302 or g.2252.peg.1695) | -
diaminopimelate epimerase | LL-2,6-Diaminoheptanedioate <-> meso-2,6-Diaminoheptanedioate | cytosol | 5.1.1.7 | g.2252.peg.1487 | -
diaminopimelate decarboxylase | meso-2,6-Diaminoheptanedioate + H+ -> CO2 + L-lysinium(1+) | cytosol | 4.1.1.20 | g.2252.peg.1080 | -
L-2-Amino-6-oxopimelate conversion to 2,3,4,5-Tetrahydrodipicolinate (spontaneous) | L-2-Amino-6-oxopimelate -> H2O + H+ + 2,3,4,5-Tetrahydrodipicolinate | cytosol | - | unknown gene | -
succinyl-diaminopimelate desuccinylase | H2O + N-Succinyl-LL-2,6-diaminoheptanedioate -> LL-2,6-Diaminoheptanedioate + Succinate | cytosol | 3.5.1.18 | g.2252.peg.1658 | -

Genes: g.2252.peg.1848, g.2252.peg.1109, g.2252.peg.1313, g.2252.peg.1080, g.2252.peg.1487, g.2252.peg.1658, g.2252.peg.1595, g.2252.peg.1695, g.2252.peg.1302

Subsystem: Lysine metabolism